Pathway: Aminobenzoate degradation - Helicobacter pylori oki112
KEGG pathway hpyc00627
Organism: Helicobacter pylori oki112 (Prokaryotes > Bacteria > Campylobacterota > Helicobacter)
Genes are placed on KEGG's reference pathway by orthology. The organism may not use every step.
Class: Metabolism > Xenobiotics biodegradation and metabolism

## Reactions
- Phenol => 4-Hydroxybenzoate. 4-Hydroxybenzoate <=> Phenol + CO2 (R01238, EC 4.1.1.61). Catalysed by flavin prenyltransferase: HPOKI112_07480.
- Benzamide => Benzoate. Benzamide + H2O <=> Benzoate + Ammonia (R05590, EC 3.5.1.4). Catalysed by amidase: amiE (HPOKI112_01760).
